Escherichia coli str. K-12 substr. MG1655 (flamholz/carboxecoli): genome-scale metabolic model of Escherichia coli str. K-12 substr. MG1655
File core_model_with_rpp.xml in the GitHub repository flamholz/carboxecoli.
This is a metabolism model of Escherichia coli str. K-12 substr. MG1655 in SBML format.
Redistribution and use of any part of this model from BiGG Models knowledge-base, with or without modification, are permitted provided that the following conditions are met: Redistributions of this SBML file must retain the above copyright notice, this list of conditions and the following disclaimer. Redistributions in a different form must reproduce the above copyright notice, this list of conditions and the following disclaimer in the documentation and/or other materials provided with the distribution. This model is distributed in the hope that it will be useful, but WITHOUT ANY WARRANTY; without even the implied warranty of MERCHANTABILITY or FITNESS FOR A PARTICULAR PURPOSE.
Redistributions of this SBML file must retain the above copyright notice, this list of conditions and the following disclaimer.
Redistributions in a different form must reproduce the above copyright notice, this list of conditions and the following disclaimer in the documentation and/or other materials provided with the distribution.
For specific licensing terms about this particular model and regulations of commercial use, see this model in BiGG Models knowledge-base.

The model has 110 reactions, 82 metabolites and 136 genes. Metabolites by compartment: cytosol 57, extracellular space 25.

Subsystems (reactions, genes):
- Exchange and demand reactions: 25, 0
- Transport, Extracellular: 19, 19
- Glycolysis/Gluconeogenesis: 12, 21
- Reactions with no subsystem: 11, 0
- Citric Acid Cycle: 8, 13
- Oxidative Phosphorylation: 8, 38
- Pentose Phosphate Pathway: 8, 11
- Pyruvate Metabolism: 6, 17
- Anaplerotic reactions: 6, 7
- Glutamate Metabolism: 4, 8
- Inorganic Ion Transport and Metabolism: 2, 3
- Biomass and maintenance functions: 1, 0

Biomass reaction Biomass Objective Function with GAM: 1.496 3-Phospho-D-glycerate + 3.7478 Acetyl-CoA + 59.81 ATP + 0.361 D-Erythrose 4-phosphate + 0.0709 D-Fructose 6-phosphate + 0.129 Glyceraldehyde 3-phosphate + 0.205 D-Glucose 6-phosphate + 0.2557 L-Glutamine + 4.9414 L-Glutamate + 59.81 H2O + 3.547 Nicotinamide adenine dinucleotide + 13.0279 Nicotinamide adenine dinucleotide phosphate - reduced + 1.7867 Oxaloacetate + 0.5191 Phosphoenolpyruvate + 2.8328 Pyruvate + 0.8977 Alpha-D-Ribose 5-phosphate => 59.81 ADP + 4.1182 2-Oxoglutarate + 3.7478 Coenzyme A + 59.81 H+ + 3.547 Nicotinamide adenine dinucleotide - reduced + 13.0279 Nicotinamide adenine dinucleotide phosphate + 59.81 Phosphate